AGORA 1.03 Gemella haemolysans ATCC 10379: genome-scale metabolic model of Gemella haemolysans ATCC 10379
AGORA reconstructs the metabolism of human gut microbes semi-automatically (Magnusdottir et al. 2017, PMID 27893703).

The model has 1000 reactions, 904 metabolites and 512 genes. Metabolites by compartment: cytosol 777, extracellular space 127.

Subsystems (reactions, genes):
- Exchange/demand reaction: 136, 112
- Transport, extracellular: 135, 71
- Glycerophospholipid metabolism: 117, 18
- Cell wall biosynthesis: 69, 25
- Nucleotide interconversion: 63, 28
- Fatty acid synthesis: 59, 1
- Folate metabolism: 26, 17
- Pyrimidine synthesis: 24, 18
- Glycolysis/gluconeogenesis: 23, 25
- Methionine and cysteine metabolism: 18, 16
- Peptide metabolism: 18, 4
- Pentose phosphate pathway: 18, 17
- Pyruvate metabolism: 14, 12
- Starch and sucrose metabolism: 14, 6
- Vitamin B2 metabolism: 14, 13
- NAD metabolism: 14, 11
- Aminosugar metabolism: 13, 14
- Pyrimidine catabolism: 13, 6
- Purine synthesis: 11, 10
- CoA synthesis: 10, 9
- Valine, leucine, and isoleucine metabolism: 10, 4
- Arginine and proline metabolism: 9, 5
- Purine catabolism: 9, 8
- Thiamine metabolism: 9, 11
- Glycine, serine, alanine, and threonine metabolism: 9, 8
- Propanoate metabolism: 8, 8
- Reactions with no subsystem: 8, 12
- Tryptophan metabolism: 7, 3
- Alanine and aspartate metabolism: 7, 6
- Pentose and glucuronate interconversions: 6, 5
- Fatty acid oxidation: 6, 1
- Lysine metabolism: 6, 6
- Squalene and cholesterol synthesis: 6, 7
- Fructose and mannose metabolism: 6, 6
- Vitamin B6 metabolism: 5, 3
- Vitamin B12 metabolism: 5, 0
- Galactose metabolism: 5, 3
- Terpenoid backbone biosynthesis: 5, 4
- Glutamate metabolism: 5, 7
- Nucleotide salvage pathway: 4, 4
- Glutathione metabolism: 4, 6
- Cholesterol metabolism: 4, 3
- Glyoxylate and dicarboxylate metabolism: 4, 3
- Tyrosine metabolism: 3, 2
- Butanoate metabolism: 3, 5
- Heme synthesis: 3, 3
- Tetrahydrobiopterin metabolism: 3, 2
- Plant polysaccharide degradation: 3, 1
- Miscellaneous: 3, 2
- beta-Alanine metabolism: 2, 2
- Histidine metabolism: 2, 2
- Urea cycle: 2, 1
- Phenylalanine metabolism: 2, 2
- Citric acid cycle: 2, 3
- Unassigned: 2, 2
- ROS detoxification: 2, 4
- Sulfur metabolism: 2, 7
- Aminobenzoate degradation: 1, 1
- Benzoate degradation: 1, 1
- Ascorbate and aldarate metabolism: 1, 1
- tRNA Charging: 1, 1
- Lipopolysaccharide biosynthesis: 1, 1
- Oxidative phosphorylation: 1, 1
- Lipoate metabolism: 1, 3
- Selenoamino acid metabolism: 1, 1
- Nucleotide sugar metabolism: 1, 1
- Others: 1, 2

Biomass reaction biomass027: 0.0079397 10-Formyltetrahydrofolate + 0.0079397 2-Demethylmenaquinone 8 + 0.0079397 5-Methyltetrahydrofolate + 0.0079397 acyl carrier protein + 0.0018061 Peptidoglycan polymer (n subunits) + 0.0079397 Adenosylcobalamin + 0.0018061 Anteisoheptadecanoyllipoteichoic acid (n=24), linked, unsubstituted + 0.0018061 Anteisoheptadecanoyllipoteichoic acid (n=24), linked, N-acetyl-D-glucosamine + 0.0018061 Anteisoheptadecanoyllipoteichoic acid (n=24), linked, D-alanine substituted + 0.0018061 Anteisoheptadecanoyllipoteichoic acid (n=24), linked, glucose substituted + 0.26756 L-alanine + 0.0079397 S-Adenosyl-L-methionine + 0.1934 L-argininium(1+) + 0.14833 L-asparagine + 0.14833 L-aspartate(1-) + 41.2914 ATP + 0.0079397 calcium(2+) + 0.0079397 Chloride + 0.0085871 cardiolipin (tetraoctadecanoyl, n-C18:0) + 0.0085871 cardiolipin (14-methyl-hexadecanoyl, anteiso-C17) + 0.0085871 cardiolipin (15-methyl-hexadecanoyl, iso-C17) + 0.0079397 Coenzyme A + 0.0079397 Co2+ + 0.026124 CTP + 0.0079397 Cu2+ + 0.056954 L-cysteine + 0.01858 dATP + 0.008299 dCTP + 0.008299 dGTP + DNA replication + 0.01858 dTTP + 0.0079397 Flavin adenine dinucleotide oxidized + 0.0079397 Fe2+ + 0.0079397 Fe3+ + 0.26101 L-glutamine + 0.26101 L-glutamate(1-) + 0.40933 Glycine + 0.0018061 glycerol teichoic acid (n=45), linked, unsubstituted + 0.0018061 glycerol teichoic acid (n=45), linked, D-ala substituted + 0.0018061 glycerol teichoic acid (n=45), linked, glucose substituted + 0.0079397 Reduced glutathione + 0.042403 GTP + 41.257 proton + 0.081948 L-histidine + 0.0018061 Isoheptadecanoyllipoteichoic acid (n=24), linked, unsubstituted + 0.0018061 Isoheptadecanoyllipoteichoic acid (n=24), linked, N-acetyl-D-glucosamine + 0.0018061 Isoheptadecanoyllipoteichoic acid (n=24), linked, D-alanine substituted + 0.0018061 Isoheptadecanoyllipoteichoic acid (n=24), linked, glucose substituted + 0.27043 L-isoleucine + 0.0079397 potassium + 0.34746 L-leucine + 0.3237 L-lysinium(1+) + 0.1135 L-methionine + 0.0079397 magnesium + 0.0079397 Mn2+ + 0.0079397 Menaquinone 8 + 0.0079397 Nicotinamide adenine dinucleotide + 0.0079397 Nicotinamide adenine dinucleotide phosphate + 0.0085871 phosphatidylethanolamine (dioctadecanoyl, n-C18:0) + 0.0085871 Phosphatidylethanolamine (14-methyl-hexadecanoyl, anteiso-C17) + 0.0085871 Phosphatidylethanolamine (15-methyl-hexadecanoyl, iso-C17) + 0.0085871 Phosphatidylglycerol (dioctadecanoyl, n-C18:0) + 0.0085871 Phosphatidylglycerol (14-methyl-hexadecanoyl, anteiso-C17) + 0.0085871 Phosphatidylglycerol (15-methyl-hexadecanoyl, iso-C17) + 0.17619 L-phenylalanine + 0.0079397 Protoheme + 0.16103 L-proline + Protein biosynthesis + 0.0079397 Putrescine + 0.0079397 Pyridoxal 5-phosphate + 0.0079397 Ubiquinone-8 + 0.0079397 Riboflavin + RNA transcription + 0.21675 L-serine + 0.0079397 Siroheme + 0.0079397 sulfate + 0.0079397 Spermidine + 0.0018061 Stearoyllipoteichoic acid (n=24), linked, unsubstituted + 0.0018061 Stearoyllipoteichoic acid (n=24), linked, N-acetyl-D-glucosamine + 0.0018061 Stearoyllipoteichoic acid (n=24), linked, D-alanine substituted + 0.0018061 Stearoyllipoteichoic acid (n=24), linked, glucose substituted + 0.0018061 minor teichoic acid (acetylgalactosamine glucose phosphate, n=30) + 0.0079397 5,6,7,8-Tetrahydrofolate + 0.0079397 Thiamine diphosphate + 0.18684 L-threonine + 0.054496 L-tryptophan + 0.11104 L-tyrosine + 0.0018061 Undecaprenyl diphosphate + 0.028225 UTP + 0.30772 L-valine + 0.0079397 Zinc => 0.0072242 Peptidoglycan polymer (n-1 subunits) + 41.257 ADP + 0.0079397 apoprotein + Produced biomass + 0.0079397 Cobinamide + 0.0079397 5,6-Dimethylbenzimidazole + 45.354 Water + 41.2491 hydrogenphosphate + 0.1849 Diphosphate